Anthocyanin biosynthesis in Lactiplantibacillus plantarum
Subsystem of Lactobacillus plantarum strain UC8491 (Tjmoutinho/Lactobacillus), a genome-scale metabolic model of Lactiplantibacillus plantarum. It holds 6 reactions and 1 gene.
The model file names no subsystems; reactions are grouped by the subsystem or pathway that their identifiers have in BiGG, VMH, KEGG or MetaCyc, so a group may be only a fragment of its pathway.

- 4-Coumaroyl-CoA + Pelargonin ⇌ CoA + Pelargonidin 3-O-beta-D-glucoside 5-O-(6-coumaroyl-beta-D-glucoside) in the cytosol. hydroxycinnamoyl-CoA:anthocyanidin 3,5-diglucoside 5-O-glucoside-6'''-O-hydroxycinnamoyltransferase (EC 2.3.1.153), encoded by 1590_._262_._peg_._2208.
- Caffeoyl-CoA + Cyanin ⇌ CoA + Cyanidin 3-glucoside 5-caffeoylglucoside in the cytosol. hydroxycinnamoyl-CoA:anthocyanidin 3,5-diglucoside 5-O-glucoside-6'''-O-hydroxycinnamoyltransferase (EC 2.3.1.153), encoded by 1590_._262_._peg_._2208.
- Caffeoyl-CoA + Delphin ⇌ CoA + Delphinidin 3-glucoside 5-caffoyl-glucoside in the cytosol. hydroxycinnamoyl-CoA:anthocyanidin 3,5-diglucoside 5-O-glucoside-6'''-O-hydroxycinnamoyltransferase (EC 2.3.1.153), encoded by 1590_._262_._peg_._2208.
- 4-Coumaroyl-CoA + Delphin ⇌ CoA + Delphinidin 3-O-beta-D-glucoside 5-O-(6-coumaroyl-beta-D-glucoside) in the cytosol. hydroxycinnamoyl-CoA:anthocyanidin 3,5-diglucoside 5-O-glucoside-6'''-O-hydroxycinnamoyltransferase (EC 2.3.1.153), encoded by 1590_._262_._peg_._2208.
- Caffeoyl-CoA + Pelargonin ⇌ CoA + Pelargonidin 3-glucoside 5-caffeoylglucoside in the cytosol. hydroxycinnamoyl-CoA:anthocyanidin 3,5-diglucoside 5-O-glucoside-6'''-O-hydroxycinnamoyltransferase (EC 2.3.1.153), encoded by 1590_._262_._peg_._2208.
- 4-Coumaroyl-CoA + Cyanin ⇌ CoA + Cyanidin 3-O-beta-D-glucoside 5-O-(6-coumaroyl-beta-D-glucoside) in the cytosol. hydroxycinnamoyl-CoA:anthocyanidin 3,5-diglucoside 5-O-glucoside-6'''-O-hydroxycinnamoyltransferase (EC 2.3.1.153), encoded by 1590_._262_._peg_._2208.